Vitamins and Cofactor Biosynthesis in Finegoldia magna ATCC 29328
Subsystem of EMBL GEMs Finegoldia magna ATCC 29328, a genome-scale metabolic model of Finegoldia magna ATCC 29328. It holds 7 reactions and 4 genes.
The model file names no subsystems; reactions are grouped by the subsystem or pathway that their identifiers have in BiGG, VMH, KEGG or MetaCyc, so a group may be only a fragment of its pathway.

1. Acyl Carrier Protein Synthase, EC 3.6.1.-
   CoA + H2O -> 2 H+ + Pantetheine 4'-phosphate + Adenosine 3',5'-bisphosphate  (cytosol)
   Genes: WP_002842400.1

2. Hydroxymethylpyrimidine kinase (CTP)
   4-Amino-5-hydroxymethyl-2-methylpyrimidine + CTP -> 4-Amino-2-methyl-5-phosphomethylpyrimidine + CDP + H+  (cytosol)
   Genes: WP_012290229.1

3. Hydroxymethylpyrimidine kinase (UTP)
   4-Amino-5-hydroxymethyl-2-methylpyrimidine + UTP -> 4-Amino-2-methyl-5-phosphomethylpyrimidine + H+ + UDP  (cytosol)
   Genes: WP_012290229.1

4. Hydroxymethylpyrimidine kinase (GTP)
   4-Amino-5-hydroxymethyl-2-methylpyrimidine + GTP -> 4-Amino-2-methyl-5-phosphomethylpyrimidine + GDP + H+  (cytosol)
   Genes: WP_012290229.1

5. 2C-methyl-D-erythritol 2,4 cyclodiphosphate dehydratase
   2-C-methyl-D-erythritol 2,4-cyclodiphosphate + H+ + Ferredoxin (reduced form 4:2) -> 1-hydroxy-2-methyl-2-(E)-butenyl 4-diphosphate + H2O + Ferredoxin (oxidized form 4:2)  (cytosol)
   Genes: WP_012290593.1

6. 5,10-methylenetetrahydrofolate reductase (FADH2), EC 1.7.99.5
   FADH2 + H+ + 5,10-Methylenetetrahydrofolate -> 5-Methyltetrahydrofolate + FAD  (cytosol)

7. Phosphopantothenate-cysteine ligase, EC 6.3.2.5
   D-4'-Phosphopantothenate + CTP + L-Cysteine -> N-((R)-4-Phosphopantothenoyl)-L-cysteine + CDP + H+ + Phosphate  (cytosol)
   Genes: WP_012290549.1

Genes: WP_002842400.1, WP_012290229.1, WP_012290593.1, WP_012290549.1